Butanoate metabolism in Escherichia coli BW25113
Subsystem of AGORA2 Escherichia coli BW25113, a genome-scale metabolic model of Escherichia coli BW25113, version 2.01. It holds 9 reactions and 10 genes.

reaction | equation | compartment | EC | gene rule | PMID
3HBCOAE: (S)-3-Hydroxybutanoyl-coa[c] 3-epimerase | (S)-3-hydroxybutanoyl-CoA(4-) <=> (R)-3-hydroxybutanoyl-CoA(4-) | cytosol | 5.1.2.3 | BW25113_RS12215 or BW25113_RS19955 | -
ACACCTr: Acetyl-CoA:acetoacetyl-CoA transferase, reversible | Acetoacetyl-CoA + Acetate <=> Acetoacetate + Acetyl-CoA | cytosol | 2.8.3.8 | (BW25113_RS08860 or BW25113_RS11605) and (BW25113_RS11600 or BW25113_RS08860) | -
BDH: (R)-3-Hydroxybutanoate:NAD+ oxidoreductase | (R)-3-hydroxybutyrate + NAD+ <=> Acetoacetate + H+ + NADH | cytosol | 1.1.1.30 | BW25113_RS14240 | -
BUTCTr: Acetyl-CoA:butyrate-CoA transferase, reversible | Acetate + Butanoyl-CoA <=> Acetyl-CoA + Butyrate | cytosol | 2.8.3.8 | (BW25113_RS08860 or BW25113_RS11605) and (BW25113_RS08860 or BW25113_RS11600) | -
GLUTCOADH2: glutaryl-CoA dehydrogenase | FAD + glutaryl-CoA(5-) + H+ => crotonoyl-CoA(4-) + CO2 + FADH2 | cytosol | 1.3.8.6 | - | -
ACOAD1: acyl-CoA dehydrogenase (butanoyl-CoA) | crotonoyl-CoA(4-) + H+ + NADH <=> Butanoyl-CoA + NAD+ | cytosol | 1.3.8.1 | BW25113_RS01120 | -
MALDDH: malate decarboxylating oxidoreductase (decarboxylating) | D-Malate + NAD+ => CO2 + NADH + Pyruvate | cytosol | 1.1.1.83 | BW25113_RS09420 and BW25113_RS09420 | -
SSALxr: succinate-semialdehyde dehydrogenase (NAD), reversible | H2O + NAD+ + Succinic semialdehyde <=> 2 H+ + NADH + Succinate | cytosol | 1.2.1.16, 1.2.1.24 | BW25113_RS07995 | -
SSALyr: succinate-semialdehyde dehydrogenase (NADP), reversible | H2O + NADP+ + Succinic semialdehyde <=> 2 H+ + NADPH + Succinate | cytosol | 1.2.1.16 | BW25113_RS13855 | -